One subsystem of SRR9206459.asm1 (Gibbons-Lab/2021_microbiome_course_data), a genome-scale metabolic model of an organism or community that the file does not name: 12 reactions and 10 genes.
The model file names no subsystems; reactions are grouped by the subsystem or pathway that their identifiers have in BiGG, VMH, KEGG or MetaCyc, so a group may be only a fragment of its pathway.

reaction | equation | compartment | EC | gene rule | PMID
Glucose 6-phosphate dehydrogenase | D-Glucose 6-phosphate + NADP+ <-> 6-phospho-D-glucono-1,5-lactone + H+ + NADPH | cytosol | 1.1.1.363, 1.1.1.49 | - | -
6-phosphogluconolactonase | 6-phospho-D-glucono-1,5-lactone + H2O -> 6-Phospho-D-gluconate + H+ | cytosol | 3.1.1.31 | k141_60_5 | -
6-phosphogluconate dehydratase | 6-Phospho-D-gluconate -> 2-Dehydro-3-deoxy-D-gluconate 6-phosphate + H2O | cytosol | 4.2.1.12 | k141_32_31 | -
2-dehydro-3-deoxy-phosphogluconate aldolase | 2-Dehydro-3-deoxy-D-gluconate 6-phosphate -> Glyceraldehyde 3-phosphate + Pyruvate | cytosol | 4.1.2.14, 4.1.2.55 | - | -
Transaldolase | Glyceraldehyde 3-phosphate + Sedoheptulose 7-phosphate <-> D-Erythrose 4-phosphate + D-Fructose 6-phosphate | cytosol | 2.2.1.2 | k141_23_1 | -
Sedoheptulose 1,7-bisphosphate D-glyceraldehyde-3-phosphate-lyase | Sedoheptulose 1,7-bisphosphate <-> Dihydroxyacetone phosphate + D-Erythrose 4-phosphate | cytosol | 4.1.2.13 | k141_48_321 | -
Transketolase | D-Erythrose 4-phosphate + D-Xylulose 5-phosphate <-> D-Fructose 6-phosphate + Glyceraldehyde 3-phosphate | cytosol | 2.2.1.1 | k141_52_40 | -
Transketolase | Alpha-D-Ribose 5-phosphate + D-Xylulose 5-phosphate <-> Glyceraldehyde 3-phosphate + Sedoheptulose 7-phosphate | cytosol | 2.2.1.1 | k141_52_40 | -
Phosphofructokinase (s7p) | ATP + Sedoheptulose 7-phosphate -> ADP + H+ + Sedoheptulose 1,7-bisphosphate | cytosol | 2.7.1.11 | k141_29_144 or k141_2_118 | -
Glucose 6 phosphate isomerase | D-Glucose 6-phosphate <-> Beta D glucose 6 phosphate | cytosol | 5.1.3.15, 5.3.1.9 | k141_2_221 | -
Ribose-5-phosphate isomerase | Alpha-D-Ribose 5-phosphate <-> D-Ribulose 5-phosphate | cytosol | 5.3.1.6 | k141_17_46 | -
Ribulose 5-phosphate 3-epimerase | D-Ribulose 5-phosphate <-> D-Xylulose 5-phosphate | cytosol | 5.1.3.1 | k141_17_17 | -

Subsystem: Pentose phosphate pathway